Fatty acid biosynthesis in an organism or community that the file does not name
Subsystem of Pseudomonas_E_sp_S8_bc07_testmultiplegenomes (TheMEMOLab/SalmonMicrobialGenomeAtlas_SMGA), a genome-scale metabolic model of an organism or community that the file does not name. It holds 35 reactions and 24 genes.
The model file names no subsystems; reactions are grouped by the subsystem or pathway that their identifiers have in BiGG, VMH, KEGG or MetaCyc, so a group may be only a fragment of its pathway.

- ATP + Bicarbonate + Acetyl-CoA -> H+ + ADP + Phosphate + Malonyl CoA in the cytosol. Acetyl CoA carbon dioxide ligase ADP forming (EC 6.4.1.2), encoded by Pseudomonas_E_sp._S8_bc07__testmultiplegenomes.RAST.CDS.3195 or (Pseudomonas_E_sp._S8_bc07__testmultiplegenomes.RAST.CDS.5284 or Pseudomonas_E_sp._S8_bc07__testmultiplegenomes.RAST.CDS.5283) or Pseudomonas_E_sp._S8_bc07__testmultiplegenomes.RAST.CDS.2242.
- H+ + Malonyl CoA + ACP <-> CoA + Malonyl-[acyl-carrier protein] in the cytosol. Malonyl CoA acyl carrier protein S malonyltransferase (EC 2.3.1.39, 2.3.1.85, 2.3.1.86), encoded by (Pseudomonas_E_sp._S8_bc07__testmultiplegenomes.RAST.CDS.3971 or Pseudomonas_E_sp._S8_bc07__testmultiplegenomes.RAST.CDS.6467 or Pseudomonas_E_sp._S8_bc07__testmultiplegenomes.RAST.CDS.3970) or (Pseudomonas_E_sp._S8_bc07__testmultiplegenomes.RAST.CDS.4972 or Pseudomonas_E_sp._S8_bc07__testmultiplegenomes.RAST.CDS.6465).
- Octanoyl-ACP (n-C8:0ACP) + Malonyl-[acyl-carrier protein] -> CO2 + 3 Oxodecanoyl acyl carrier protein + ACP in the cytosol. Octanoyl acyl carrier protein malonyl acyl carrier protein C acyltransferase decarboxylating (EC 2.3.1.179, 2.3.1.180, 2.3.1.41), encoded by Pseudomonas_E_sp._S8_bc07__testmultiplegenomes.RAST.CDS.6400 or (Pseudomonas_E_sp._S8_bc07__testmultiplegenomes.RAST.CDS.6610 or Pseudomonas_E_sp._S8_bc07__testmultiplegenomes.RAST.CDS.6468) or Pseudomonas_E_sp._S8_bc07__testmultiplegenomes.RAST.CDS.3984 or Pseudomonas_E_sp._S8_bc07__testmultiplegenomes.RAST.CDS.3968.
- NADP+ + 3R 3 Hydroxydecanoyl acyl carrier protein <-> H+ + NADPH + 3 Oxodecanoyl acyl carrier protein in the cytosol. 3R 3 Hydroxydecanoyl acyl carrier protein NADP plus oxidoreductase (EC 1.1.1.100, 2.3.1.85, 2.3.1.86), encoded by Pseudomonas_E_sp._S8_bc07__testmultiplegenomes.RAST.CDS.3986 or Pseudomonas_E_sp._S8_bc07__testmultiplegenomes.RAST.CDS.6466.
- Acetyl-CoA + ACP <-> CoA + Acetyl-ACP in the cytosol. acetyl CoA acyl carrier protein S acetyltransferase (EC 2.3.1.179, 2.3.1.180, 2.3.1.38), encoded by Pseudomonas_E_sp._S8_bc07__testmultiplegenomes.RAST.CDS.3970 or Pseudomonas_E_sp._S8_bc07__testmultiplegenomes.RAST.CDS.3971 or Pseudomonas_E_sp._S8_bc07__testmultiplegenomes.RAST.CDS.6467.
- Malonyl-[acyl-carrier protein] + Acetyl-ACP -> CO2 + Acetoacetyl-ACP + ACP in the cytosol. Acyl acyl carrier protein malonyl acyl carrier protein C acyltransferase decarboxylating (EC 2.3.1.179, 2.3.1.180, 2.3.1.41), encoded by Pseudomonas_E_sp._S8_bc07__testmultiplegenomes.RAST.CDS.6400 or Pseudomonas_E_sp._S8_bc07__testmultiplegenomes.RAST.CDS.3987 or (Pseudomonas_E_sp._S8_bc07__testmultiplegenomes.RAST.CDS.6468 or Pseudomonas_E_sp._S8_bc07__testmultiplegenomes.RAST.CDS.6610) or Pseudomonas_E_sp._S8_bc07__testmultiplegenomes.RAST.CDS.3984 or Pseudomonas_E_sp._S8_bc07__testmultiplegenomes.RAST.CDS.3968.
- H+ + CoA + Palmitoyl-ACP (n-C16:0ACP) <-> Palmitoyl-CoA (n-C16:0CoA) + ACP in the cytosol. Acyl carrier protein acetyltransferase, encoded by Pseudomonas_E_sp._S8_bc07__testmultiplegenomes.RAST.CDS.6465 or Pseudomonas_E_sp._S8_bc07__testmultiplegenomes.RAST.CDS.4972.
- NADP+ + 3R 3 Hydroxybutanoyl acyl carrier protein <-> NADPH + Acetoacetyl-ACP in the cytosol. 3R 3 Hydroxybutanoyl acyl carrier protein NADP plus oxidoreductase (EC 1.1.1.100, 2.3.1.85, 2.3.1.86), encoded by Pseudomonas_E_sp._S8_bc07__testmultiplegenomes.RAST.CDS.3986 or Pseudomonas_E_sp._S8_bc07__testmultiplegenomes.RAST.CDS.6466.
- Myristoyl-ACP (n-C14:0ACP) + Malonyl-[acyl-carrier protein] -> CO2 + 3 Oxohexadecanoyl acp + ACP in the cytosol. Tetradecanoyl acyl carrier protein malonyl acyl carrier protein C acyltransferase decarboxylating (EC 2.3.1.179, 2.3.1.180, 2.3.1.41), encoded by Pseudomonas_E_sp._S8_bc07__testmultiplegenomes.RAST.CDS.6400 or Pseudomonas_E_sp._S8_bc07__testmultiplegenomes.RAST.CDS.3987 or (Pseudomonas_E_sp._S8_bc07__testmultiplegenomes.RAST.CDS.6468 or Pseudomonas_E_sp._S8_bc07__testmultiplegenomes.RAST.CDS.6610) or Pseudomonas_E_sp._S8_bc07__testmultiplegenomes.RAST.CDS.3984 or Pseudomonas_E_sp._S8_bc07__testmultiplegenomes.RAST.CDS.3968.
- NADP+ + 3R 3 Hydroxypalmitoyl acyl carrier protein <-> NADPH + 3 Oxohexadecanoyl acp in the cytosol. 3R 3 Hydroxypalmitoyl acyl carrier protein NADP plus oxidoreductase (EC 1.1.1.100, 2.3.1.85, 2.3.1.86), encoded by Pseudomonas_E_sp._S8_bc07__testmultiplegenomes.RAST.CDS.3986 or Pseudomonas_E_sp._S8_bc07__testmultiplegenomes.RAST.CDS.6466.
- Dodecanoyl-ACP (n-C12:0ACP) + Malonyl-[acyl-carrier protein] -> CO2 + 3 Oxotetradecanoyl acyl carrier protein + ACP in the cytosol. dodecanoyl acyl carrier protein malonyl acyl carrier protein C acyltransferase decarboxylating (EC 2.3.1.179, 2.3.1.180, 2.3.1.41), encoded by Pseudomonas_E_sp._S8_bc07__testmultiplegenomes.RAST.CDS.6400 or (Pseudomonas_E_sp._S8_bc07__testmultiplegenomes.RAST.CDS.6468 or Pseudomonas_E_sp._S8_bc07__testmultiplegenomes.RAST.CDS.6610) or Pseudomonas_E_sp._S8_bc07__testmultiplegenomes.RAST.CDS.3984 or Pseudomonas_E_sp._S8_bc07__testmultiplegenomes.RAST.CDS.3968.
- NADP+ + (R)-3-Hydroxytetradecanoyl-[acyl-carrier protein] <-> NADPH + 3 Oxotetradecanoyl acyl carrier protein in the cytosol. 3R 3 Hydroxytetradecanoyl acyl carrier protein NADP plus oxidoreductase (EC 1.1.1.100, 2.3.1.85, 2.3.1.86), encoded by Pseudomonas_E_sp._S8_bc07__testmultiplegenomes.RAST.CDS.6466.
- Butyryl-ACP (n-C4:0ACP) + Malonyl-[acyl-carrier protein] -> CO2 + 3 Oxohexanoyl acyl carrier protein + ACP in the cytosol. butyryl acyl carrier protein malonyl acyl carrier protein C acyltransferase decarboxylating (EC 2.3.1.179, 2.3.1.180, 2.3.1.41), encoded by Pseudomonas_E_sp._S8_bc07__testmultiplegenomes.RAST.CDS.6400 or Pseudomonas_E_sp._S8_bc07__testmultiplegenomes.RAST.CDS.3987 or (Pseudomonas_E_sp._S8_bc07__testmultiplegenomes.RAST.CDS.6468 or Pseudomonas_E_sp._S8_bc07__testmultiplegenomes.RAST.CDS.6610) or Pseudomonas_E_sp._S8_bc07__testmultiplegenomes.RAST.CDS.3984 or Pseudomonas_E_sp._S8_bc07__testmultiplegenomes.RAST.CDS.3968.
- NADP+ + 3 Hydroxyhexanoyl acp <-> NADPH + 3 Oxohexanoyl acyl carrier protein in the cytosol. 3R 3 Hydroxyhexanoyl acyl carrier protein NADP plus oxidoreductase (EC 1.1.1.100, 2.3.1.85, 2.3.1.86), encoded by Pseudomonas_E_sp._S8_bc07__testmultiplegenomes.RAST.CDS.3986 or Pseudomonas_E_sp._S8_bc07__testmultiplegenomes.RAST.CDS.6466.
- Decanoyl-ACP (n-C10:0ACP) + Malonyl-[acyl-carrier protein] -> CO2 + 3 Oxododecanoyl acyl carrier protein + ACP in the cytosol. Decanoyl acyl carrier protein malonyl acyl carrier protein C acyltransferase decarboxylating (EC 2.3.1.179, 2.3.1.180, 2.3.1.41), encoded by Pseudomonas_E_sp._S8_bc07__testmultiplegenomes.RAST.CDS.6400 or (Pseudomonas_E_sp._S8_bc07__testmultiplegenomes.RAST.CDS.6610 or Pseudomonas_E_sp._S8_bc07__testmultiplegenomes.RAST.CDS.6468) or Pseudomonas_E_sp._S8_bc07__testmultiplegenomes.RAST.CDS.3984 or Pseudomonas_E_sp._S8_bc07__testmultiplegenomes.RAST.CDS.3968.
- NADP+ + 3 Hydroxydodecanoyl acyl carrier protein <-> NADPH + 3 Oxododecanoyl acyl carrier protein in the cytosol. 3R 3 Hydroxydodecanoyl acyl carrier protein NADP plus oxidoreductase (EC 1.1.1.100, 2.3.1.85, 2.3.1.86), encoded by Pseudomonas_E_sp._S8_bc07__testmultiplegenomes.RAST.CDS.6466.
- H+ + Hexanoyl-ACP (n-C6:0ACP) + Malonyl-[acyl-carrier protein] -> CO2 + 3 Oxooctanoyl acyl carrier protein + ACP in the cytosol. hexanoyl acyl carrier protein malonyl acyl carrier protein C acyltransferase decarboxylating (EC 2.3.1.179, 2.3.1.180, 2.3.1.41), encoded by Pseudomonas_E_sp._S8_bc07__testmultiplegenomes.RAST.CDS.6400 or Pseudomonas_E_sp._S8_bc07__testmultiplegenomes.RAST.CDS.3987 or (Pseudomonas_E_sp._S8_bc07__testmultiplegenomes.RAST.CDS.6610 or Pseudomonas_E_sp._S8_bc07__testmultiplegenomes.RAST.CDS.6468) or Pseudomonas_E_sp._S8_bc07__testmultiplegenomes.RAST.CDS.3984 or Pseudomonas_E_sp._S8_bc07__testmultiplegenomes.RAST.CDS.3968.
- NADP+ + 3 Hydroxyoctanoyl acyl carrier protein <-> H+ + NADPH + 3 Oxooctanoyl acyl carrier protein in the cytosol. 3R 3 Hydroxyoctanoyl acyl carrier protein NADP plus oxidoreductase (EC 1.1.1.100, 2.3.1.85, 2.3.1.86), encoded by Pseudomonas_E_sp._S8_bc07__testmultiplegenomes.RAST.CDS.3986 or Pseudomonas_E_sp._S8_bc07__testmultiplegenomes.RAST.CDS.6466.
- Acetyl-CoA + Malonyl-[acyl-carrier protein] -> CO2 + CoA + Acetoacetyl-ACP in the cytosol. FabH (EC 2.3.1.180), encoded by Pseudomonas_E_sp._S8_bc07__testmultiplegenomes.RAST.CDS.2720.
- ATP + CoA + Hexadecanoate (n-C16:0) -> H+ + Diphosphate + AMP + Palmitoyl-CoA (n-C16:0CoA) in the cytosol. Palmitate CoA ligase AMP forming (EC 6.2.1.3), encoded by Pseudomonas_E_sp._S8_bc07__testmultiplegenomes.RAST.CDS.6117 or Pseudomonas_E_sp._S8_bc07__testmultiplegenomes.RAST.CDS.6116 or Pseudomonas_E_sp._S8_bc07__testmultiplegenomes.RAST.CDS.6409.
- 3R 3 Hydroxybutanoyl acyl carrier protein <-> H2O + But-2-enoyl-[acyl-carrier protein] in the cytosol. 3R 3 Hydroxybutanoyl acyl carrier protein hydro lyase (EC 4.2.1.58), encoded by Pseudomonas_E_sp._S8_bc07__testmultiplegenomes.RAST.CDS.3201 or Pseudomonas_E_sp._S8_bc07__testmultiplegenomes.RAST.CDS.6401.
- 2 H+ + NADH + But-2-enoyl-[acyl-carrier protein] -> NAD+ + Butyryl-ACP (n-C4:0ACP) in the cytosol. Butyryl acyl carrier protein malonyl CoA C acyltransferasedecarboxylating oxoacyl and enoyl reducing (EC 1.3.1.9, 2.3.1.86), encoded by Pseudomonas_E_sp._S8_bc07__testmultiplegenomes.RAST.CDS.569.
- 3 Hydroxyhexanoyl acp <-> H2O + Trans Hex 2 enoyl acp in the cytosol. 3R 3 Hydroxybutanoyl acyl carrier protein hydro lyase (EC 2.3.1.85, 2.3.1.86, 4.2.1.58), encoded by Pseudomonas_E_sp._S8_bc07__testmultiplegenomes.RAST.CDS.3201 or Pseudomonas_E_sp._S8_bc07__testmultiplegenomes.RAST.CDS.6401.
- H+ + NADH + Trans Hex 2 enoyl acp -> NAD+ + Hexanoyl-ACP (n-C6:0ACP) in the cytosol. Hexanoyl acyl carrier protein malonyl CoA C acyltransferasedecarboxylating oxoacyl and enoyl reducing (EC 1.3.1.9, 2.3.1.86), encoded by Pseudomonas_E_sp._S8_bc07__testmultiplegenomes.RAST.CDS.569.
- 3 Hydroxydodecanoyl acyl carrier protein <-> H2O + Trans Dodec 2 enoyl acyl carrier protein in the cytosol. 3R 3 Hydroxybutanoyl acyl carrier protein hydro lyase (EC 2.3.1.85, 2.3.1.86, 4.2.1.58), encoded by Pseudomonas_E_sp._S8_bc07__testmultiplegenomes.RAST.CDS.3201 or Pseudomonas_E_sp._S8_bc07__testmultiplegenomes.RAST.CDS.6401.
- 2 H+ + NADH + Trans Dodec 2 enoyl acyl carrier protein -> NAD+ + Dodecanoyl-ACP (n-C12:0ACP) in the cytosol. Dodecanoyl acyl carrier protein malonyl CoA C acyltransferasedecarboxylating oxoacyl and enoyl reducing (EC 1.3.1.9, 2.3.1.86), encoded by Pseudomonas_E_sp._S8_bc07__testmultiplegenomes.RAST.CDS.569.
- 3R 3 Hydroxypalmitoyl acyl carrier protein <-> H2O + Trans-Hexadec-2-enoyl-[acyl-carrier protein] in the cytosol. 3R 3 Hydroxypalmitoyl acyl carrier protein hydro lyase (EC 2.3.1.85, 2.3.1.86, 4.2.1.61), encoded by Pseudomonas_E_sp._S8_bc07__testmultiplegenomes.RAST.CDS.3201 or Pseudomonas_E_sp._S8_bc07__testmultiplegenomes.RAST.CDS.6401.
- H+ + NADH + Trans-Hexadec-2-enoyl-[acyl-carrier protein] -> NAD+ + Palmitoyl-ACP (n-C16:0ACP) in the cytosol. Hexadecanoyl acyl carrier protein malonyl CoA C acyltransferasedecarboxylating oxoacyl and enoyl reducing (EC 1.3.1.9, 2.3.1.86), encoded by Pseudomonas_E_sp._S8_bc07__testmultiplegenomes.RAST.CDS.569.
- 3R 3 Hydroxydecanoyl acyl carrier protein <-> H2O + H+ + Trans Dec 2 enoyl acyl carrier protein in the cytosol. 3R 3 Hydroxybutanoyl acyl carrier protein hydro lyase (EC 2.3.1.85, 2.3.1.86, 4.2.1.58), encoded by Pseudomonas_E_sp._S8_bc07__testmultiplegenomes.RAST.CDS.6401.
- 2 H+ + NADH + Trans Dec 2 enoyl acyl carrier protein -> NAD+ + Decanoyl-ACP (n-C10:0ACP) in the cytosol. Decanoyl acyl carrier protein malonyl CoA C acyltransferasedecarboxylating oxoacyl and enoyl reducing (EC 1.3.1.9, 2.3.1.86), encoded by Pseudomonas_E_sp._S8_bc07__testmultiplegenomes.RAST.CDS.569.
- Trans Dec 2 enoyl acyl carrier protein <-> cis-3-Decenoyl-[acyl-carrier protein] in the cytosol. decenoyl acyl carrier protein delta2 trans delta3 cis isomerase (EC 5.3.3.14), encoded by Pseudomonas_E_sp._S8_bc07__testmultiplegenomes.RAST.CDS.6401 or Pseudomonas_E_sp._S8_bc07__testmultiplegenomes.RAST.CDS.6401.
- 3 Hydroxyoctanoyl acyl carrier protein <-> H2O + Trans Oct 2 enoyl acp in the cytosol. 3R 3 Hydroxybutanoyl acyl carrier protein hydro lyase (EC 2.3.1.85, 2.3.1.86, 4.2.1.58), encoded by Pseudomonas_E_sp._S8_bc07__testmultiplegenomes.RAST.CDS.3201 or Pseudomonas_E_sp._S8_bc07__testmultiplegenomes.RAST.CDS.6401.
- H+ + NADH + Trans Oct 2 enoyl acp -> NAD+ + Octanoyl-ACP (n-C8:0ACP) in the cytosol. Octanoyl acyl carrier protein malonyl CoA C acyltransferasedecarboxylating oxoacyl and enoyl reducing (EC 1.3.1.9, 2.3.1.86), encoded by Pseudomonas_E_sp._S8_bc07__testmultiplegenomes.RAST.CDS.569.
- (R)-3-Hydroxytetradecanoyl-[acyl-carrier protein] <-> H2O + Trans-Tetradec-2-enoyl-[acyl-carrier protein] in the cytosol. 3R 3 Hydroxypalmitoyl acyl carrier protein hydro lyase (EC 2.3.1.85, 2.3.1.86, 4.2.1.59), encoded by Pseudomonas_E_sp._S8_bc07__testmultiplegenomes.RAST.CDS.6401.
- 2 H+ + NADH + Trans-Tetradec-2-enoyl-[acyl-carrier protein] -> NAD+ + Myristoyl-ACP (n-C14:0ACP) in the cytosol. Tetradecanoyl acyl carrier protein malonyl CoA C acyltransferasedecarboxylating oxoacyl and enoyl reducing (EC 1.3.1.9, 2.3.1.86), encoded by Pseudomonas_E_sp._S8_bc07__testmultiplegenomes.RAST.CDS.569.

Genes: Pseudomonas_E_sp._S8_bc07__testmultiplegenomes.RAST.CDS.3195, Pseudomonas_E_sp._S8_bc07__testmultiplegenomes.RAST.CDS.5284, Pseudomonas_E_sp._S8_bc07__testmultiplegenomes.RAST.CDS.5283, Pseudomonas_E_sp._S8_bc07__testmultiplegenomes.RAST.CDS.2242, Pseudomonas_E_sp._S8_bc07__testmultiplegenomes.RAST.CDS.6117, Pseudomonas_E_sp._S8_bc07__testmultiplegenomes.RAST.CDS.6116, Pseudomonas_E_sp._S8_bc07__testmultiplegenomes.RAST.CDS.6409, Pseudomonas_E_sp._S8_bc07__testmultiplegenomes.RAST.CDS.569, Pseudomonas_E_sp._S8_bc07__testmultiplegenomes.RAST.CDS.3201, Pseudomonas_E_sp._S8_bc07__testmultiplegenomes.RAST.CDS.6401, Pseudomonas_E_sp._S8_bc07__testmultiplegenomes.RAST.CDS.3986, Pseudomonas_E_sp._S8_bc07__testmultiplegenomes.RAST.CDS.6466, Pseudomonas_E_sp._S8_bc07__testmultiplegenomes.RAST.CDS.6400, Pseudomonas_E_sp._S8_bc07__testmultiplegenomes.RAST.CDS.6610, Pseudomonas_E_sp._S8_bc07__testmultiplegenomes.RAST.CDS.6468, Pseudomonas_E_sp._S8_bc07__testmultiplegenomes.RAST.CDS.3984, Pseudomonas_E_sp._S8_bc07__testmultiplegenomes.RAST.CDS.3968, Pseudomonas_E_sp._S8_bc07__testmultiplegenomes.RAST.CDS.3987, Pseudomonas_E_sp._S8_bc07__testmultiplegenomes.RAST.CDS.3970, Pseudomonas_E_sp._S8_bc07__testmultiplegenomes.RAST.CDS.3971, Pseudomonas_E_sp._S8_bc07__testmultiplegenomes.RAST.CDS.6467, Pseudomonas_E_sp._S8_bc07__testmultiplegenomes.RAST.CDS.6465, Pseudomonas_E_sp._S8_bc07__testmultiplegenomes.RAST.CDS.4972, Pseudomonas_E_sp._S8_bc07__testmultiplegenomes.RAST.CDS.2720